A KEGG organism pathway
Organism: Selenomonas sp. oral taxon 136 (Prokaryotes > Bacteria > other Bacillota > Selenomonas)
The steps and any description are KEGG's general ones. This genome's genes are matched to them by orthology.

## Genes
* AXE86_02325: RNA chaperone Hfq [K03666]
* AXE86_01030: anthranilate synthase [K01657; EC 4.1.3.27]
* AXE86_01035: anthranilate synthase [K01658; EC 4.1.3.27]
* AXE86_11030: hypothetical protein [K20266]
* AXE86_07405: ethanolamine utilization protein EutJ [K01999]
* AXE86_07400: ABC transporter permease [K01997]
* AXE86_07395: ABC transporter [K01998]
* livG (AXE86_07390): high-affinity branched-chain amino acid ABC transporter ATP-binding protein LivG [K01995]
* AXE86_07385: ABC transporter ATP-binding protein [K01996]
* AXE86_04875: pectate lyase [K01728; EC 4.2.2.2]
* AXE86_06150: beta-mannosidase [K01218; EC 3.2.1.78]
* AXE86_03105: bifunctional diaminohydroxyphosphoribosylaminopyrimidine deaminase/5-amino-6-(5-phosphoribosylamino)uracil reductase [K11752; EC 3.5.4.26, 1.1.1.193]
* AXE86_02920: peptide ABC transporter [K02035]
* AXE86_02910: nickel ABC transporter permease subunit NikB [K02033]
* nikC (AXE86_02915): nickel ABC transporter permease subunit NikC [K02034]
* AXE86_02925: ABC transporter [K02031]
* AXE86_05720: hypothetical protein [K03217]
* AXE86_02185: preprotein translocase subunit SecE [K03073]
* AXE86_09080: preprotein translocase subunit SecG [K03075]
* AXE86_07985: preprotein translocase subunit SecY [K03076]
* AXE86_10575: preprotein translocase subunit YajC [K03210]
* secA (AXE86_05310): preprotein translocase subunit SecA [K03070; EC 7.4.2.8]
* AXE86_11420: signal recognition particle-docking protein FtsY [K03110]
* AXE86_01225: signal recognition particle [K03106; EC 3.6.5.4]
* AXE86_09195: two-component system response regulator [K07692]

The pathway described above: Quorum sensing - Selenomonas sp. oral taxon 136
KEGG pathway selo02024
Class: Cellular Processes > Cellular community - prokaryotes

Quorum sensing (QS) is a regulatory system that allows bacteria to share information about cell density and adjust gene expression accordingly. All QS bacteria produce and release chemical signal molecules called autoinducers (AIs) that increase in concentration as a function of cell density. The most commonly studied AIs belong to one of the following three categories: acylated homoserine lactones, also referred to as AI-1, used by Gram-negative bacteria; peptide signals, used by Gram-positive bacteria; and AI-2, used by both Gram-negative and Gram-positive bacteria. QS can be divided into at least 4 steps: production of AIs by the bacterial cell; release of AIs, either actively or passively, into the surrounding environment; recognition of AIs by specific receptors; and leading to changes in gene regulation once they exceed a threshold concentration. The processes controlled by QS include virulence, competence, conjugation, antibiotic production, motility, sporulation, and biofilm formation.
